Cardiolipin Biosynthesis CL(i-12:0/13:0/a-21:0/a-21:0) (SMP0306138)

Organism: Mus musculus
Category: Metabolite Pathway / Metabolic

Reactions among these elements
1. Dihydroxyacetone phosphate + NADH => Glycerol 3-phosphate + NAD; catalysed by Glycerol-3-phosphate dehydrogenase [NAD(+)], cytoplasmic (Gpd1)
2. Isododecanoyl-CoA + Glycerol 3-phosphate => Coenzyme A + LysoPA(i-12:0/0:0); catalysed by Glycerol-3-phosphate acyltransferase

Proteins
Glycerol-3-phosphate dehydrogenase [NAD(+)], cytoplasmic (Gpd1, P13707); Glycerol-3-phosphate dehydrogenase [NAD(+)], cytoplasmic (Gpd1, Q5DTS5); 1-Acyl-sn-glycerol-3-phosphate acyltransferase epsilon (Agpat5, Q9D1E8); 1-acyl-sn-glycerol-3-phosphate acyltransferase epsilon (Agpat5, Q8CGN6); Phosphatidate cytidylyltransferase 2 (Cds2, Q99L43); Phosphatidate cytidylyltransferase 2 (Cds2, Q6NSU1); CDP-diacylglycerol--glycerol-3-phosphate 3-phosphatidyltransferase, mitochondrial (Pgs1, Q8BHF7); CDP-diacylglycerol--glycerol-3-phosphate 3-phosphatidyltransferase, mitochondrial (Pgs1, Q8R4R7); Phosphatidylglycerophosphatase and protein-tyrosine phosphatase 1 (Ptpmt1, Q66GT5); Phosphatidylglycerophosphatase and protein-tyrosine phosphatase 1 (Ptpmt1, Q9D622); Glycerol-3-phosphate acyltransferase; Cardiolipin synthase

Genes in the diagram
Gpam, Crls1

Metabolites
CDP-DG(a-21:0/a-21:0); Coenzyme A; Cytidine monophosphate; Cytidine triphosphate; Dihydroxyacetone phosphate; Glycerol 3-phosphate; Hydrogen Ion; Isododecanoyl-CoA; LysoPA(i-12:0/0:0); NAD; NADH; PG(16:0/16:0); Phosphate; Pyrophosphate; Tridecanoyl-CoA; Water

Description
Cardiolipin (CL) is an important component of the inner mitochondrial membrane where it constitutes about 20% of the total lipid composition. It is essential for the optimal function of numerous enzymes that are involved in mitochondrial energy metabolism (Wikipedia). Cardiolipin biosynthesis occurs mainly in the mitochondria, but there also exists an alternative synthesis route for CDP-diacylglycerol that takes place in the endoplasmic reticulum. This second route may supplement this pathway. All membrane-localized enzymes are coloured dark green in the image. First, dihydroxyacetone phosphate (or glycerone phosphate) from glycolysis is used by the cytosolic enzyme glycerol-3-phosphate dehydrogenase [NAD(+)] to synthesize sn-glycerol 3-phosphate. Second, the mitochondrial outer membrane enzyme glycerol-3-phosphate acyltransferase esterifies an acyl-group to the sn-1 position of sn-glycerol 3-phosphate to form 1-acyl-sn-glycerol 3-phosphate (lysophosphatidic acid or LPA). Third, the enzyme 1-acyl-sn-glycerol-3-phosphate acyltransferase converts LPA into phosphatidic acid (PA or 1,2-diacyl-sn-glycerol 3-phosphate) by esterifying an acyl-group to the sn-2 position of the glycerol backbone. PA is then transferred to the inner mitochondrial membrane to continue cardiolipin synthesis. Fourth, magnesium-dependent phosphatidate cytidylyltransferase catalyzes the conversion of PA into CDP-diacylglycerol. Fifth, CDP-diacylglycerol--glycerol-3-phosphate 3-phosphatidyltransferase synthesizes phosphatidylglycerophosphate (PGP). Sixth, phosphatidylglycerophosphatase and protein-tyrosine phosphatase dephosphorylates PGP to form phosphatidylglycerol (PG). Last, cardiolipin synthase catalyzes the synthesis of cardiolipin by transferring a phosphatidyl group from a second CDP-diacylglycerol to PG. It requires a divalent metal cation cofactor.

References
PMID 3027100, PMID 3755721, PMID 3015943, PMID 1721057, PMID 16682971, PMID 16141072